Nitrogen metabolism in Pseudomonas aeruginosa PAO1
Subsystem of pair1_20-130GAP (csiro/PLUM), a genome-scale metabolic model of Pseudomonas aeruginosa PAO1. It holds 4 reactions and 6 genes.
The model file names no subsystems; reactions are grouped by the subsystem or pathway that their identifiers have in BiGG, VMH, KEGG or MetaCyc, so a group may be only a fragment of its pathway.

1. allantoinase (ALLTN), EC 3.5.2.5
   Allantoin + H2O => Allantoate + H+  (cytosol)

2. Cyanate aminohydrolase (CYNTAH), EC 4.2.1.104
   Cyanate + 3 H+ + Bicarbonate => 2 CO2 + Ammonium  (cytosol)
   Genes: cynS [PA2052]

3. nitrite reductase (NO forming) (NIR)
   Ferrocytochrome c + 2 H+ + Nitrite => Ferricytochrome c + H2O + Nitric oxide  (cytosol)
   Genes: nirF [PA0516] and nirJ [PA0511] and nirL [PA0514] and nirS [PA0519]

4. Ureidoglycolate hydrolase (UGLYCH), EC 3.5.1.116, 3.5.3.19
   H2O + 2 H+ + (-)-Ureidoglycolate => CO2 + Glyoxylate + 2 Ammonium  (cytosol)
   Genes: PA1514